A KEGG organism pathway
Organism: Pseudomonas sp. CCOS 191 (Prokaryotes > Bacteria > other Gammaproteobacteria > Pseudomonas)
Projected from a reference pathway through KEGG orthologs, so not all of it need apply to this organism.

Reactions:
Succinate + Quinone => Fumarate + Hydroquinone. Quinone + Succinate <=> Hydroquinone + Fumarate (R02164, EC 1.3.5.1). Catalysed by succinate dehydrogenase flavoprotein subunit: sdhA (CCOS191_1615); succinate dehydrogenase iron-sulfur subunit: sdhB (CCOS191_1616); succinate dehydrogenase cytochrome b subunit: CCOS191_1613; succinate dehydrogenase membrane anchor subunit: CCOS191_1614.
Ubiquinone + NADH + H+ => Ubiquinol + NAD+. Ubiquinone + NADH + H+ + 4 H+ <=> Ubiquinol + NAD+ + 4 H+ (R11945, EC 7.1.1.2). Catalysed by NADH-quinone oxidoreductase subunit A: nuoA (CCOS191_1963); NADH-quinone oxidoreductase subunit B: nuoB (CCOS191_1962); NADH-quinone oxidoreductase subunit E: nuoE (CCOS191_1960); NADH-quinone oxidoreductase subunit F: nuoF (CCOS191_1959); NADH-quinone oxidoreductase subunit G: nuoG (CCOS191_1958); NADH-quinone oxidoreductase subunit H: nuoH (CCOS191_1957); NADH-quinone oxidoreductase subunit I: nuoI (CCOS191_1956); NADH-quinone oxidoreductase subunit J: nuoJ (CCOS191_1955); NADH-quinone oxidoreductase subunit K: nuoK (CCOS191_1954); NADH-quinone oxidoreductase subunit L: nuoL (CCOS191_1953); NADH-quinone oxidoreductase subunit M: nuoM (CCOS191_1952); NADH-quinone oxidoreductase subunit N: nuoN (CCOS191_1951); NADH-quinone oxidoreductase subunit C/D: nuoC (CCOS191_1961).

Other genes on the map:
CCOS191_2199: NADH dehydrogenase-like protein [K03885; EC 1.6.5.9]
CCOS191_2010: NADH dehydrogenase-like protein [K03885; EC 1.6.5.9]
ndh (CCOS191_0833): NADH dehydrogenase [K03885; EC 1.6.5.9]
petA (CCOS191_4413): Ubiquinol-cytochrome c reductase iron-sulfur subunit [K00411; EC 7.1.1.8]
petB (CCOS191_4412): Cytochrome b [K00412]
petC (CCOS191_4411): Cytochrome c1 [K00413]
cyoE1 (CCOS191_0067): Protoheme IX farnesyltransferase 1 [K02257; EC 2.5.1.141]
cyoE2 (CCOS191_4461): Protoheme IX farnesyltransferase 2 [K02257; EC 2.5.1.141]
cyoD (CCOS191_4462): Cytochrome o ubiquinol oxidase protein CyoD [K02300]
CCOS191_0062: MFS transporter [K02276; EC 7.1.1.9]
ctaD1 (CCOS191_0060): putative cytochrome c oxidase subunit 1 [K02274; EC 7.1.1.9]
CCOS191_0059: cytochrome B559 subunit alpha [K02275; EC 7.1.1.9]
CCOS191_0061: cysteine synthase [K02258]
CCOS191_0066: cytochrome B561 [K02259; EC 1.17.99.9]
ctaD2 (CCOS191_3671): Cytochrome c oxidase subunit 1 [K00404; EC 7.1.1.9]
fixN (CCOS191_3675): Cytochrome-c-oxidase-subunit-1-like protein, bacteroid [K00404; EC 7.1.1.9]
CCOS191_3672: peptidase S41 [K00405]
CCOS191_3676: peptidase S41 [K00405]
CCOS191_3673: hypothetical protein [K00407]
CCOS191_3677: hypothetical protein [K00407]
ccoP2a (CCOS191_3674): Cbb3-type cytochrome c oxidase subunit CcoP2 [K00406]
ccoP2b (CCOS191_3678): Cbb3-type cytochrome c oxidase subunit CcoP2 [K00406]
cyoC (CCOS191_4463): Cytochrome o ubiquinol oxidase subunit 3 [K02299]
cyoB (CCOS191_4464): Ubiquinol oxidase subunit 1 [K02298; EC 7.1.1.3]
cyoA (CCOS191_4465): Ubiquinol oxidase subunit 2 [K02297; EC 7.1.1.3]
CCOS191_4664: cytochrome D ubiquinol oxidase subunit I [K00425; EC 7.1.1.7]
CCOS191_4663: ubiquinol oxidase subunit II, cyanide insensitive [K00426; EC 7.1.1.7]
atpA (CCOS191_5289): ATP synthase subunit alpha [K02111; EC 7.1.2.2, 7.2.2.1]
atpD (CCOS191_5287): ATP synthase subunit beta [K02112; EC 7.1.2.2, 7.2.2.1]
atpG (CCOS191_5288): ATP synthase gamma chain [K02115]
atpH (CCOS191_5290): ATP synthase subunit delta [K02113]
atpC (CCOS191_5286): ATP synthase epsilon chain [K02114]
atpB (CCOS191_5293): ATP synthase subunit a [K02108]
atpF (CCOS191_5291): ATP synthase subunit b [K02109]
CCOS191_5292: putative membrane protein [K02110]
ppa (CCOS191_4783): Inorganic pyrophosphatase [K01507; EC 3.6.1.1]
ppk (CCOS191_5116): Polyphosphate kinase [K00937; EC 2.7.4.1]
CCOS191_2468: polyphosphate kinase [K22468; EC 2.7.4.34]
CCOS191_0315: polyphosphate kinase [K22468; EC 2.7.4.34]

Compounds on the reference map, across all species:
H2O; ATP; NAD+; NADH; Oxygen; ADP; Orthophosphate; Diphosphate; Succinate; H+; Fumarate; Triphosphate

The pathway described above: Oxidative phosphorylation - Pseudomonas sp. CCOS 191
KEGG pathway psec00190
Class: Metabolism > Energy metabolism

Modules complete in this genome:
Cytochrome c oxidase, cbb3-type (M00156)
NADH:quinone oxidoreductase, prokaryotes (M00144)
Succinate dehydrogenase, prokaryotes (M00149)
Cytochrome bc1 complex respiratory unit (M00151)
Cytochrome c oxidase, prokaryotes (M00155)
Cytochrome o ubiquinol oxidase (M00417)
F-type ATPase, prokaryotes and chloroplasts (M00157)
